Gut microbiome atlas model msp_0527: Phenylalanine, tyrosine and tryptophan biosynthesis
Organism: [Clostridium] sp. CAG:307 (metagenomic species pangenome msp_0527)
13 reactions.
The model file names no subsystems; reactions are grouped by the subsystem or pathway that their identifiers have in BiGG, VMH, KEGG or MetaCyc, so a group may be only a fragment of its pathway.

reaction | equation | compartment | EC | gene rule | PMID
rxn00474: L-Serine hydro-lyase (adding indoleglycerol-phosphate) | L-Serine + indol => H2O + L-Tryptophan | cytosol | 4.2.1.20 | - | -
rxn00490: L-Arogenate hydro-lyase (decarboxylating) | H+ + Pretyrosine => H2O + CO2 + L-Phenylalanine | cytosol | 4.2.1.51, 4.2.1.91 | - | -
rxn01270: L-Aspartate:2-oxoglutarate aminotransferase | Oxaloacetate + Pretyrosine <=> L-Aspartate + Prephenate | cytosol | 2.6.1.57, 2.6.1.78 | - | -
rxn01000: Prephenate hydro-lyase (decarboxylating) | H+ + Prephenate => H2O + CO2 + Phenylpyruvate | cytosol | 4.2.1.51, 4.2.1.91 | - | -
rxn01268: Prephenate:NAD+ oxidoreductase(decarboxylating) | NAD + Prephenate => NADH + CO2 + p-hydroxyphenylpyruvate | cytosol | 1.3.1.12, 1.3.1.43, 1.3.1.52 | - | -
rxn01332: Phosphoenolpyruvate:D-erythrose-4-phosphate | H2O + Phosphoenolpyruvate + D-Erythrose4-phosphate => Phosphate + H+ + DAHP | cytosol | 2.5.1.54, 4.1.2.15 | - | -
rxn02212: 2-Dehydro-3-deoxy-D-arabino-heptonate 7-phosphate phosphate-lyase | DAHP => Phosphate + H+ + 5-Dehydroquinate | cytosol | 4.2.3.4, 4.6.1.3 | - | -
rxn02213: 3-Dehydroquinate hydro-lyase | 5-Dehydroquinate => H2O + 3-Dehydroshikimate | cytosol | 4.2.1.10 | - | -
rxn01682: (1S,2R)-1-C-(indol-3-yl)glycerol 3-phosphate | Glyceraldehyde3-phosphate + indol => Indoleglycerol phosphate | cytosol | 4.1.2.8, 4.2.1.20 | - | -
rxn01739: ATP:shikimate 3-phosphotransferase | ATP + Shikimate => ADP + 3-phosphoshikimate | cytosol | 2.7.1.71 | - | -
rxn02476: Phosphoenolpyruvate:3-phosphoshikimate | Phosphoenolpyruvate + 3-phosphoshikimate <=> Phosphate + H+ + 5-O--1-Carboxyvinyl-3-phosphoshikimate | cytosol | 2.5.1.19 | - | -
rxn01255: 5-O-(1-Carboxyvinyl)-3-phosphoshikimate phosphate-lyase | 5-O--1-Carboxyvinyl-3-phosphoshikimate => Phosphate + H+ + Chorismate | cytosol | 4.2.3.5 | - | -
rxn01256: Chorismate pyruvatemutase | Chorismate => Prephenate | cytosol | 5.4.99.5 | - | -